Terpenoid backbone biosynthesis in Subdoligranulum variabile DSM 15176
Subsystem of Subdoligranulum (TobyL98/RP2_gutFBA), a genome-scale metabolic model of Subdoligranulum variabile DSM 15176. It holds 11 reactions and 12 genes.

reaction | equation | compartment | EC | gene rule | PMID
1-deoxy-D-xylulose 5-phosphate synthase | H+ + pyruvate + Glyceraldehyde 3-phosphate → CO2 + 1-deoxy-D-xylulose 5-phosphate | cytosol | 2.2.1.7 | 411471.5.peg.3730 or 411471.5.peg.701 | -
1-deoxy-D-xylulose reductoisomerase, reversible | H+ + NADPH + 1-deoxy-D-xylulose 5-phosphate ⇌ NADP+ + 2-C-methyl-D-erythritol 4-phosphate | cytosol | - | 411471.5.peg.3920 or 411471.5.peg.511 | -
2-C-methyl-D-erythritol 4-phosphate cytidylyltransferase | H+ + CTP + 2-C-methyl-D-erythritol 4-phosphate → Diphosphate + 4-(cytidine 5-diphospho)-2-C-methyl-D-erythritol | cytosol | 2.7.7.60 | - | -
4-(cytidine 5-diphospho)-2-C-methyl-D-erythritol kinase | ATP + 4-(cytidine 5-diphospho)-2-C-methyl-D-erythritol → H+ + ADP + 2-phospho-4-(cytidine 5-diphospho)-2-C-methyl-D-erythritol | cytosol | 2.7.1.148 | 411471.5.peg.4010 or 411471.5.peg.416 | -
2-C-methyl-D-erythritol 2,4-cyclodiphosphate synthase | 2-phospho-4-(cytidine 5-diphospho)-2-C-methyl-D-erythritol → CMP + 2-C-methyl-D-erythritol 2,4-cyclodiphosphate | cytosol | 4.6.1.12 | 411471.5.peg.3908 or 411471.5.peg.523 | -
2C-methyl-D-erythritol 2,4 cyclodiphosphate dehydratase | NADH + 2-C-methyl-D-erythritol 2,4-cyclodiphosphate → H2O + NAD+ + 1-hydroxy-2-methyl-2-(E)-butenyl 4-diphosphate | cytosol | - | 411471.5.peg.3918 or 411471.5.peg.513 | -
4-hydroxy-3-methylbut-2-enyl diphosphate reductase (NADP), reversible | H+ + NADPH + 1-hydroxy-2-methyl-2-(E)-butenyl 4-diphosphate ⇌ NADP+ + H2O + Dimethylallyl diphosphate | cytosol | - | - | -
isopentenyl-diphosphateNAD(P)+ oxidoreductase | H+ + NADPH + 1-hydroxy-2-methyl-2-(E)-butenyl 4-diphosphate → NADP+ + H2O + Isopentenyl diphosphate | cytosol | - | - | -
geranylgeranyltranstransferase | Isopentenyl diphosphate + 2-trans,6-trans,10-trans-geranylgeranyl diphosphate(3-) → Diphosphate + all-trans-Pentaprenyl diphosphate | cytosol | 2.5.1.81 | 411471.5.peg.3695 or 411471.5.peg.736 | -
trans-pentaprenyltranstransferase | Isopentenyl diphosphate + all-trans-Pentaprenyl diphosphate → Diphosphate + all-trans-Hexaprenyl diphosphate | cytosol | 2.5.1.- | 411471.5.peg.3695 or 411471.5.peg.736 | -
trans-hexaprenyltranstransferase | Isopentenyl diphosphate + all-trans-Hexaprenyl diphosphate → Diphosphate + all-trans-Heptaprenyl diphosphate | cytosol | 2.5.1.- | 411471.5.peg.3695 or 411471.5.peg.736 | -

Genes: 411471.5.peg.4010, 411471.5.peg.416, 411471.5.peg.3920, 411471.5.peg.511, 411471.5.peg.3730, 411471.5.peg.701, 411471.5.peg.3695, 411471.5.peg.736, 411471.5.peg.3918, 411471.5.peg.513, 411471.5.peg.3908, 411471.5.peg.523